Metabolic pathways - Pantoea sp. SOD02 (part 5 of 7)
KEGG pathway panz01100
Organism: Pantoea sp. SOD02 (Prokaryotes > Bacteria > Enterobacteria > Pantoea)
Genes are placed on KEGG's reference pathway by orthology. The organism may not use every step.
Only part of this genome's gene assignments is listed here.

[Further reactions]
  Hydroxypyruvate <=> D-Glycerate. D-Glycerate + NAD+ <=> Hydroxypyruvate + NADH + H+ (R01388, EC 1.1.1.81). Catalysed by glyoxylate/hydroxypyruvate/2-ketogluconate reductase: ghrB (NR302_00155).
  alpha-D-Glucose 6-phosphate <=> beta-D-Glucose 6-phosphate (R02739, EC 5.3.1.9). Catalysed by glucose-6-phosphate isomerase: pgi.
  Hydroxypyruvate <=> D-Glycerate. D-Glycerate + NADP+ <=> Hydroxypyruvate + NADPH + H+ (R01392, EC 1.1.1.79, 1.1.1.81). Catalysed by glyoxylate/hydroxypyruvate/2-ketogluconate reductase: ghrB.
  Uridine <=> alpha-D-Ribose 1-phosphate. Uridine + Orthophosphate <=> Uracil + alpha-D-Ribose 1-phosphate (R01876, EC 2.4.2.2, 2.4.2.3). Catalysed by uridine phosphorylase: udp (NR302_00945); purine/pyrimidine-nucleoside phosphorylase: ppnP.
  Demethylmenaquinol <=> Menaquinol. Demethylmenaquinol + S-Adenosyl-L-methionine <=> Menaquinol + S-Adenosyl-L-homocysteine (R09736, EC 2.1.1.163). Catalysed by demethylmenaquinone methyltransferase / 2-methoxy-6-polyprenyl-1,4-benzoquinol methylase: ubiE.
  D-Xylulose <=> D-Xylulose 5-phosphate. ATP + D-Xylulose <=> ADP + D-Xylulose 5-phosphate (R01639, EC 2.7.1.17). Catalysed by xylulokinase: xylB (NR302_00285), xylB (NR302_13090).
  Cob(II)yrinate a,c diamide <=> Adenosyl cobyrinate a,c diamide. 2 ATP + 2 Cob(II)yrinate a,c diamide + [Reduced NADPH---hemoprotein reductase] <=> 2 Triphosphate + 2 Adenosyl cobyrinate a,c diamide + [Oxidized NADPH---hemoprotein reductase] (R12184, EC 2.5.1.17). Catalysed by cob(I)alamin adenosyltransferase: cobO (NR302_10295).
  5-Carboxy-2-pentenoyl-CoA <=> (3S)-3-Hydroxyadipyl-CoA. 5-Carboxy-2-pentenoyl-CoA + H2O <=> (3S)-3-Hydroxyadipyl-CoA (R06942, EC 4.2.1.17). Catalysed by 3-hydroxyacyl-CoA dehydrogenase / enoyl-CoA hydratase / 3-hydroxybutyryl-CoA epimerase: fadJ; 3-hydroxyacyl-CoA dehydrogenase / enoyl-CoA hydratase / 3-hydroxybutyryl-CoA epimerase / enoyl-CoA isomerase: fadB.
  (3S)-3-Hydroxyadipyl-CoA <=> 3-Oxoadipyl-CoA. (3S)-3-Hydroxyadipyl-CoA + NAD+ <=> 3-Oxoadipyl-CoA + NADH + H+ (R06941, EC 1.1.1.35). Catalysed by 3-hydroxyacyl-CoA dehydrogenase / enoyl-CoA hydratase / 3-hydroxybutyryl-CoA epimerase: fadJ; 3-hydroxyacyl-CoA dehydrogenase / enoyl-CoA hydratase / 3-hydroxybutyryl-CoA epimerase / enoyl-CoA isomerase: fadB.
  3-Oxoadipyl-CoA <=> Succinyl-CoA. Succinyl-CoA + Acetyl-CoA <=> CoA + 3-Oxoadipyl-CoA (R00829, EC 2.3.1.16). Catalysed by acetyl-CoA acyltransferase: fadA, fadI.
  3,4-Dihydroxy-L-phenylalanine <=> 4,5-seco-Dopa. 3,4-Dihydroxy-L-phenylalanine + Oxygen <=> 4,5-seco-Dopa (R08836, EC 1.13.11.-). Catalysed by 4,5-DOPA dioxygenase extradiol: ygiD (NR302_16320).
  Coproporphyrin III <=> Fe-coproporphyrin III. Fe-coproporphyrin III + 2 H+ <=> Coproporphyrin III + Fe2+ (R11329, EC 4.99.1.9). Catalysed by protoporphyrin/coproporphyrin ferrochelatase: hemH.
  D-Fructose 6-phosphate <=> D-Mannose 6-phosphate. D-Mannose 6-phosphate <=> D-Fructose 6-phosphate (R00772, EC 5.3.1.8). Catalysed by mannose-6-phosphate isomerase: manA (NR302_08875).
  N-Acetyl-L-citrulline <=> L-Citrulline. N-Acetyl-L-citrulline + H2O <=> Acetate + L-Citrulline (R09107, EC 3.5.1.16). Catalysed by acetylornithine deacetylase: NR302_20165.
  Indoleglycerol phosphate <=> Indole. Indoleglycerol phosphate <=> Indole + D-Glyceraldehyde 3-phosphate (R02340, EC 4.2.1.20). Catalysed by tryptophan synthase alpha chain: trpA (NR302_10340).
  Acetate <=> Acetyl-CoA. ATP + Acetate + CoA <=> AMP + Diphosphate + Acetyl-CoA (R00235, EC 6.2.1.1). Catalysed by acetyl-CoA synthetase: acs (NR302_01750).
  10-Formyltetrahydrofolate <=> 5,10-Methenyltetrahydrofolate. 5,10-Methenyltetrahydrofolate + H2O <=> 10-Formyltetrahydrofolate + H+ (R01655, EC 3.5.4.9). Catalysed by methylenetetrahydrofolate dehydrogenase (NADP+) / methenyltetrahydrofolate cyclohydrolase: folD (NR302_05385).
  5,10-Methenyltetrahydrofolate <=> 5,10-Methylenetetrahydrofolate. 5,10-Methylenetetrahydrofolate + NADP+ <=> 5,10-Methenyltetrahydrofolate + NADPH (R01220, EC 1.5.1.5). Catalysed by methylenetetrahydrofolate dehydrogenase (NADP+) / methenyltetrahydrofolate cyclohydrolase: folD.
  5,10-Methylenetetrahydrofolate <=> 5-Methyltetrahydrofolate. 5-Methyltetrahydrofolate + NAD+ <=> 5,10-Methylenetetrahydrofolate + NADH + H+ (R07168, EC 1.5.1.54). Catalysed by methylenetetrahydrofolate reductase (NADH): metF (NR302_18820).
  2-Dehydro-3-deoxy-D-gluconate <=> 2-Dehydro-3-deoxy-6-phospho-D-gluconate. ATP + 2-Dehydro-3-deoxy-D-gluconate <=> ADP + 2-Dehydro-3-deoxy-6-phospho-D-gluconate (R01541, EC 2.7.1.45). Catalysed by 2-dehydro-3-deoxygluconokinase: NR302_00165.
  Thiamin monophosphate <=> Thiamine. Thiamin monophosphate + H2O <=> Thiamine + Orthophosphate (R02135, EC 3.1.3.1, 3.1.3.100). Catalysed by alkaline phosphatase: phoA; ribosome biogenesis GTPase / thiamine phosphate phosphatase: rsgA (NR302_17310).
  Urate <=> 5-Hydroxyisourate. Urate + NADH + H+ + Oxygen <=> 5-Hydroxyisourate + NAD+ + H2O (R09514, EC 1.14.13.113). Catalysed by FAD-dependent urate hydroxylase: hpxO (NR302_09675).
  5-Hydroxyisourate <=> 5-Hydroxy-2-oxo-4-ureido-2,5-dihydro-1H-imidazole-5-carboxylate. 5-Hydroxyisourate + H2O <=> 5-Hydroxy-2-oxo-4-ureido-2,5-dihydro-1H-imidazole-5-carboxylate (R06601, EC 3.5.2.17). Catalysed by 5-hydroxyisourate hydrolase: uraH (NR302_04350), uraH (NR302_20335).
  (S)-Allantoin <=> Allantoate. (S)-Allantoin + H2O <=> Allantoate (R02425, EC 3.5.2.5). Catalysed by allantoinase: puuE (NR302_04285).
  L-Threonine <=> 2-Oxobutanoate. L-Threonine <=> 2-Oxobutanoate + Ammonia (R00996, EC 4.3.1.19). Catalysed by threonine dehydratase: ilvA (NR302_18675).
  7,8-Dihydroneopterin 3'-triphosphate <=> 6-Pyruvoyltetrahydropterin. 7,8-Dihydroneopterin 3'-triphosphate <=> 6-Pyruvoyltetrahydropterin + Triphosphate (R04286, EC 4.2.3.12). Catalysed by 6-pyruvoyltetrahydropterin/6-carboxytetrahydropterin synthase: queD.
  Indoleglycerol phosphate <=> L-Tryptophan. L-Serine + Indoleglycerol phosphate <=> L-Tryptophan + D-Glyceraldehyde 3-phosphate + H2O (R02722, EC 4.2.1.20). Catalysed by tryptophan synthase alpha chain: trpA.
  (2R)-3-Sulfolactate <=> 3-Sulfopyruvate. (2R)-3-Sulfolactate + NAD+ <=> 3-Sulfopyruvate + NADH + H+ (R07136, EC 1.1.1.37). Catalysed by malate dehydrogenase: mdh.
  D-Glucuronate <=> D-Fructuronate (R01482, EC 5.3.1.12). Catalysed by glucuronate isomerase: uxaC (NR302_09190), uxaC (NR302_16905).
  O-Phospho-L-homoserine <=> L-Threonine. O-Phospho-L-homoserine + H2O <=> L-Threonine + Orthophosphate (R01466, EC 4.2.3.1). Catalysed by threonine synthase: thrC (NR302_03405).
  Reduced FMN <=> FMN. Reduced FMN + NAD+ <=> FMN + NADH + H+ (R05705, EC 1.5.1.41). Catalysed by NAD(P)H-flavin reductase: fre (NR302_01010).
  L-Ribulose 5-phosphate <=> D-Xylulose 5-phosphate (R05850, EC 5.1.3.4). Catalysed by L-ribulose-5-phosphate 4-epimerase: araD (NR302_10215).
  D-Galacturonate <=> D-Tagaturonate (R01983, EC 5.3.1.12). Catalysed by glucuronate isomerase: uxaC.
  1-Dephospho-KDO2-lipid A <=> 1-PEtN-KDO2-lipid A. Phosphatidylethanolamine + 1-Dephospho-KDO2-lipid A <=> Diacylglycerol + 1-PEtN-KDO2-lipid A (R12202, EC 2.7.8.43). Catalysed by lipid A ethanolaminephosphotransferase: eptA (NR302_08645), eptA (NR302_20685).
  (Z)-3-Ureidoacrylate peracid <=> (Z)-3-Peroxyaminoacrylate. (Z)-3-Ureidoacrylate peracid + H2O <=> (Z)-3-Peroxyaminoacrylate + Carbamate (R09947, EC 3.5.1.110). Catalysed by ureidoacrylate peracid hydrolase: rutB (NR302_07240).
  L-Serine <=> Pyruvate. L-Serine <=> Pyruvate + Ammonia (R00220, EC 4.3.1.19). Catalysed by threonine dehydratase: ilvA.
  8-Amino-7-(carboxyamino)nonanoate <=> Dethiobiotin. 8-Amino-7-(carboxyamino)nonanoate + ATP <=> Dethiobiotin + ADP + Orthophosphate (R12934, EC 6.3.3.3). Catalysed by dethiobiotin synthetase: bioD.
  Decaprenol phosphate + UDP-N-acetyl-D-glucosamine <=> GlcNAc-pyrophosphoryldecaprenol. UDP-N-acetyl-D-glucosamine + Decaprenol phosphate <=> UMP + GlcNAc-pyrophosphoryldecaprenol (R12075, EC 2.7.8.35). Catalysed by UDP-GlcNAc:undecaprenyl-phosphate/decaprenyl-phosphate GlcNAc-1-phosphate transferase: wecA (NR302_00745).
  Glycerone <=> Glycerone phosphate. ATP + Glycerone <=> ADP + Glycerone phosphate (R01011, EC 2.7.1.29). Catalysed by glycerone kinase: NR302_01815.
  (S)-Malate <=> Pyruvate + CO2. (S)-Malate + NADP+ <=> Pyruvate + CO2 + NADPH + H+ (R00216, EC 1.1.1.40). Catalysed by malate dehydrogenase (oxaloacetate-decarboxylating)(NADP+): maeB (NR302_13700).
  sn-Glycerol 3-phosphate <=> 1-Acyl-sn-glycerol 3-phosphate. sn-Glycerol 3-phosphate + Acyl-CoA <=> 1-Acyl-sn-glycerol 3-phosphate + CoA (R00851, EC 2.3.1.15). Catalysed by glycerol-3-phosphate O-acyltransferase: plsB (NR302_01545).
  (S)-1-Pyrroline-5-carboxylate <=> L-Proline. L-Proline + NAD+ <=> (S)-1-Pyrroline-5-carboxylate + NADH + H+ (R01248, EC 1.5.1.2). Catalysed by pyrroline-5-carboxylate reductase: proC.
  delta-Carotene <=> alpha-Carotene (R06962, EC 5.5.1.19). Catalysed by lycopene beta-cyclase: crtY.
  1,6-Anhydro-N-acetyl-beta-muramate <=> N-Acetylmuramic acid 6-phosphate. ATP + 1,6-Anhydro-N-acetyl-beta-muramate + H2O <=> ADP + N-Acetylmuramic acid 6-phosphate (R12755, EC 2.7.1.170). Catalysed by anhydro-N-acetylmuramic acid kinase: anmK (NR302_08695).
  dTDP-4-oxo-6-deoxy-D-glucose <=> dTDP-4-amino-4,6-dideoxy-D-galactose. dTDP-4-amino-4,6-dideoxy-D-galactose + 2-Oxoglutarate <=> dTDP-4-oxo-6-deoxy-D-glucose + L-Glutamate (R04438, EC 2.6.1.59). Catalysed by dTDP-4-amino-4,6-dideoxygalactose transaminase: rffA (NR302_00770).
  4-Aminobutanoate <=> Succinate semialdehyde. 4-Aminobutanoate + 2-Oxoglutarate <=> Succinate semialdehyde + L-Glutamate (R01648, EC 2.6.1.19). Catalysed by 4-aminobutyrate aminotransferase: gabT (NR302_21300); 4-aminobutyrate aminotransferase / (S)-3-amino-2-methylpropionate transaminase / 5-aminovalerate transaminase: gabT.
  L-Ornithine <=> D-Ornithine (R00672, EC 5.1.1.10). Catalysed by amino-acid racemase: NR302_19755.
  L-Arogenate <=> L-Phenylalanine. L-Arogenate <=> L-Phenylalanine + H2O + CO2 (R00691, EC 4.2.1.51). Catalysed by chorismate mutase / prephenate dehydratase: pheA.
  UDP-glucuronate <=> UDP-D-galacturonate (R01385, EC 5.1.3.6). Catalysed by UDP-glucuronate 4-epimerase: NR302_10450.
  UDP-N-acetyl-alpha-D-glucosamine <=> UDP-N-acetyl-D-mannosamine (R00420, EC 5.1.3.14). Catalysed by UDP-N-acetylglucosamine 2-epimerase (non-hydrolysing): wecB (NR302_00755).
  Hexadecanoic acid <=> Palmitoyl-CoA. ATP + Hexadecanoic acid + CoA <=> AMP + Palmitoyl-CoA + Diphosphate (R01280, EC 6.2.1.3). Catalysed by long-chain-fatty-acid---CoA ligase: fadD (NR302_10655).
  Ubiquinone + NADH + H+ => Ubiquinol + NAD+. Ubiquinone + NADH + H+ + 4 H+ <=> Ubiquinol + NAD+ + 4 H+ (R11945, EC 7.1.1.2). Catalysed by NADH-quinone oxidoreductase subunit A: NR302_13015; NADH-quinone oxidoreductase subunit E: nuoE (NR302_13000); NADH-quinone oxidoreductase subunit F: nuoF (NR302_12995); NADH-quinone oxidoreductase subunit G: nuoG (NR302_12990); NADH-quinone oxidoreductase subunit H: nuoH (NR302_12985); NADH-quinone oxidoreductase subunit I: nuoI (NR302_12980); NADH-quinone oxidoreductase subunit J: nuoJ (NR302_12975); NADH-quinone oxidoreductase subunit K: nuoK (NR302_12970); NADH-quinone oxidoreductase subunit L: nuoL (NR302_12965); NADH-quinone oxidoreductase subunit M: nuoM (NR302_12960); NADH-quinone oxidoreductase subunit N: nuoN (NR302_12955).
  D-Ribose 5-phosphate <=> 5-Phospho-alpha-D-ribose 1-diphosphate. ATP + D-Ribose 5-phosphate <=> AMP + 5-Phospho-alpha-D-ribose 1-diphosphate (R01049, EC 2.7.6.1). Catalysed by ribose-phosphate pyrophosphokinase: prs (NR302_11190).
  2-Oxoadipate <=> Glutaryl-CoA. 2-Oxoadipate + CoA + NAD+ <=> Glutaryl-CoA + CO2 + NADH + H+ (R01933, EC 1.2.1.-). Catalysed by dihydrolipoyl dehydrogenase: lpdA; 2-oxoglutarate dehydrogenase E2 component (dihydrolipoamide succinyltransferase): odhB.
  Malonyl-[acyl-carrier protein] + Hexadecanoyl-[acp] <=> 3-Oxostearoyl-[acp]. Hexadecanoyl-[acp] + Malonyl-[acyl-carrier protein] <=> 3-Oxostearoyl-[acp] + Acyl-carrier protein + CO2 (R07762, EC 2.3.1.179, 2.3.1.41). Catalysed by 3-oxoacyl-[acyl-carrier-protein] synthase I: NR302_07420; 3-oxoacyl-[acyl-carrier-protein] synthase II: fabF.
  3-Oxostearoyl-[acp] <=> (3R)-3-Hydroxyoctadecanoyl-[acyl-carrier protein]. 3-Oxostearoyl-[acp] + NADPH + H+ <=> (3R)-3-Hydroxyoctadecanoyl-[acyl-carrier protein] + NADP+ (R07763, EC 1.1.1.100). Catalysed by 3-oxoacyl-[acyl-carrier protein] reductase: NR302_02635.
  (3R)-3-Hydroxyoctadecanoyl-[acyl-carrier protein] <=> (2E)-Octadecenoyl-[acp]. (3R)-3-Hydroxyoctadecanoyl-[acyl-carrier protein] <=> (2E)-Octadecenoyl-[acp] + H2O (R07764, EC 2.3.1.-, 4.2.1.-). Catalysed by 3-hydroxyacyl-[acyl-carrier-protein] dehydratase: fabZ.
  (2E)-Octadecenoyl-[acp] <=> Octadecanoyl-[acyl-carrier protein]. (2E)-Octadecenoyl-[acp] + NADH + H+ <=> Octadecanoyl-[acyl-carrier protein] + NAD+ (R07765, EC 1.3.1.9). Catalysed by enoyl-[acyl-carrier protein] reductase I: fabI.
  Retinol <=> Retinal. Retinol + NAD+ <=> Retinal + NADH + H+ (R02124, EC 1.1.1.1). Catalysed by alcohol dehydrogenase, propanol-preferring: adhP (NR302_04990).
  CoA <=> Acyl-carrier protein. CoA + Apo-[acyl-carrier protein] <=> Adenosine 3',5'-bisphosphate + Acyl-carrier protein (R01625, EC 2.7.8.7). Catalysed by holo-[acyl-carrier protein] synthase: acpS (NR302_14240).
  Acyl-carrier protein <=> Pantetheine 4'-phosphate. Acyl-carrier protein + H2O <=> Pantetheine 4'-phosphate + Apo-[acyl-carrier protein] (R01623, EC 3.1.4.14). Catalysed by acyl carrier protein phosphodiesterase: NR302_04875.
  Pantetheine 4'-phosphate <=> Dephospho-CoA. Dephospho-CoA + H2O <=> Pantetheine 4'-phosphate + AMP (R03036, EC 3.6.1.9). Catalysed by nucleoside triphosphate diphosphatase: mazG (NR302_14980).
  (S)-3-Hydroxybutanoyl-CoA <=> (R)-3-Hydroxybutanoyl-CoA (R03276, EC 5.1.2.3). Catalysed by 3-hydroxyacyl-CoA dehydrogenase / enoyl-CoA hydratase / 3-hydroxybutyryl-CoA epimerase: fadJ; 3-hydroxyacyl-CoA dehydrogenase / enoyl-CoA hydratase / 3-hydroxybutyryl-CoA epimerase / enoyl-CoA isomerase: fadB.
  3-Oxopropanoate <=> beta-Alanine. beta-Alanine + 2-Oxoglutarate <=> 3-Oxopropanoate + L-Glutamate (R00908, EC 2.6.1.19). Catalysed by 4-aminobutyrate aminotransferase: gabT; 4-aminobutyrate aminotransferase / (S)-3-amino-2-methylpropionate transaminase / 5-aminovalerate transaminase: gabT.
  Propanoyl-CoA <=> Propanoyl phosphate. Propanoyl-CoA + Orthophosphate <=> Propanoyl phosphate + CoA (R00921, EC 2.3.1.8). Catalysed by phosphate acetyltransferase: pta.
  Propanoyl-CoA <=> 2-Methylacetoacetyl-CoA. Propanoyl-CoA + Acetyl-CoA <=> CoA + 2-Methylacetoacetyl-CoA (R00927, EC 2.3.1.16). Catalysed by acetyl-CoA acyltransferase: fadA, fadI.
  Fumarate <=> L-Aspartate. L-Aspartate <=> Fumarate + Ammonia (R00490, EC 4.3.1.1). Catalysed by aspartate ammonia-lyase: aspA (NR302_02240).
  L-Glutamate <=> L-Glutamine. L-Glutamine + H2O <=> L-Glutamate + Ammonia (R00256, EC 3.5.1.2, 6.3.5.5). Catalysed by glutaminase: glsB (NR302_23475); carbamoyl-phosphate synthase large subunit: carB; carbamoyl-phosphate synthase small subunit: carA.
  L-Glutamate <=> D-Glutamate (R00260, EC 5.1.1.3). Catalysed by glutamate racemase: murI (NR302_18755).
  L-Glutamate <=> (S)-1-Pyrroline-5-carboxylate. (S)-1-Pyrroline-5-carboxylate + NAD+ + 2 H2O <=> L-Glutamate + NADH + H+ (R00707, EC 1.2.1.88). Catalysed by RHH-type transcriptional regulator, proline utilization regulon repressor / proline dehydrogenase / delta 1-pyrroline-5-carboxylate dehydrogenase: putA.
  2-Hydroxy-3-oxopropanoate <=> 2-Dehydro-3-deoxy-D-glucarate. 2-Hydroxy-3-oxopropanoate + Pyruvate <=> 2-Dehydro-3-deoxy-D-glucarate (R03277, EC 4.1.2.20). Catalysed by 2-dehydro-3-deoxyglucarate aldolase: garL (NR302_15010).
  Glyoxylate <=> Glycolate. Glycolate + NADP+ <=> Glyoxylate + NADPH + H+ (R00465, EC 1.1.1.79). Catalysed by glyoxylate/hydroxypyruvate/2-ketogluconate reductase: ghrB.
  (4R)-4-Hydroxy-2-oxoglutarate <=> L-erythro-4-Hydroxyglutamate. L-erythro-4-Hydroxyglutamate + 2-Oxoglutarate <=> (4R)-4-Hydroxy-2-oxoglutarate + L-Glutamate (R05052, EC 2.6.1.1). Catalysed by aspartate aminotransferase: NR302_20640.
  L-erythro-4-Hydroxyglutamate <=> L-1-Pyrroline-3-hydroxy-5-carboxylate. L-1-Pyrroline-3-hydroxy-5-carboxylate + NAD+ + 2 H2O <=> L-erythro-4-Hydroxyglutamate + NADH + H+ (R04444, EC 1.2.1.88). Catalysed by RHH-type transcriptional regulator, proline utilization regulon repressor / proline dehydrogenase / delta 1-pyrroline-5-carboxylate dehydrogenase: putA.
  L-erythro-4-Hydroxyglutamate <=> L-1-Pyrroline-3-hydroxy-5-carboxylate. L-1-Pyrroline-3-hydroxy-5-carboxylate + NADP+ + 2 H2O <=> L-erythro-4-Hydroxyglutamate + NADPH + H+ (R04445, EC 1.2.1.88). Catalysed by RHH-type transcriptional regulator, proline utilization regulon repressor / proline dehydrogenase / delta 1-pyrroline-5-carboxylate dehydrogenase: putA.
  L-erythro-4-Hydroxyglutamate <=> L-4-Hydroxyglutamate semialdehyde. L-erythro-4-Hydroxyglutamate + NADH + H+ <=> L-4-Hydroxyglutamate semialdehyde + NAD+ + H2O (R05051, EC 1.2.1.88). Catalysed by RHH-type transcriptional regulator, proline utilization regulon repressor / proline dehydrogenase / delta 1-pyrroline-5-carboxylate dehydrogenase: putA.
  Glycolaldehyde <=> Glycolate. Glycolaldehyde + NAD+ + H2O <=> Glycolate + NADH + H+ (R01333, EC 1.2.1.21). Catalysed by lactaldehyde dehydrogenase / glycolaldehyde dehydrogenase: aldA (NR302_09840).
  Pyridoxine <=> Pyridoxine phosphate. ATP + Pyridoxine <=> ADP + Pyridoxine phosphate (R01909, EC 2.7.1.35). Catalysed by pyridoxine kinase: pdxY (NR302_08715).
  Glycine <=> L-Threonine. L-Threonine <=> Glycine + Acetaldehyde (R00751, EC 4.1.2.48). Catalysed by threonine aldolase: ltaE (NR302_06775).
  L-Threonine <=> L-2-Amino-3-oxobutanoic acid. L-Threonine + NAD+ <=> L-2-Amino-3-oxobutanoic acid + NADH + H+ (R01465, EC 1.1.1.103). Catalysed by threonine 3-dehydrogenase: tdh (NR302_19020).
  Pyruvate <=> (S)-Lactate. (S)-Lactate + 2 Ferricytochrome c <=> Pyruvate + 2 Ferrocytochrome c + 2 H+ (R00196, EC 1.1.2.3). Catalysed by L-lactate dehydrogenase (cytochrome): lldD (NR302_04615).
  Acetate <=> Acetyl adenylate. ATP + Acetate <=> Diphosphate + Acetyl adenylate (R00316, EC 6.2.1.1). Catalysed by acetyl-CoA synthetase: acs.
  Acetyl adenylate <=> Acetyl-CoA. Acetyl adenylate + CoA <=> AMP + Acetyl-CoA (R00236, EC 6.2.1.1). Catalysed by acetyl-CoA synthetase: acs.
  Methylphosphonate <=> alpha-D-Ribose 1-methylphosphonate 5-triphosphate. ATP + Methylphosphonate <=> alpha-D-Ribose 1-methylphosphonate 5-triphosphate + Adenine (R10185, EC 2.7.8.37). Catalysed by alpha-D-ribose 1-methylphosphonate 5-triphosphate synthase subunit PhnL: phnL (NR302_11805); alpha-D-ribose 1-methylphosphonate 5-triphosphate synthase subunit PhnH: phnH (NR302_11825); alpha-D-ribose 1-methylphosphonate 5-triphosphate synthase subunit PhnG: phnG (NR302_11830).
  alpha-D-Ribose 1-methylphosphonate 5-triphosphate <=> alpha-D-Ribose 1-methylphosphonate 5-phosphate. alpha-D-Ribose 1-methylphosphonate 5-triphosphate + H2O <=> alpha-D-Ribose 1-methylphosphonate 5-phosphate + Diphosphate (R10186, EC 3.6.1.63). Catalysed by alpha-D-ribose 1-methylphosphonate 5-triphosphate diphosphatase: phnM (NR302_11800).
  D-Ribose 1,5-bisphosphate <=> 5-Phospho-alpha-D-ribose 1-diphosphate. D-Ribose 1,5-bisphosphate + ATP <=> 5-Phospho-alpha-D-ribose 1-diphosphate + ADP (R06836, EC 2.7.4.23). Catalysed by ribose 1,5-bisphosphokinase: phnN (NR302_11795).
  Methylglyoxal <=> Pyruvate. Methylglyoxal + NAD+ + H2O <=> Pyruvate + NADH + H+ (R00203, EC 1.2.1.22). Catalysed by lactaldehyde dehydrogenase / glycolaldehyde dehydrogenase: aldA.
  Acetyl phosphate <=> Acetate. Acetyl phosphate + H2O <=> Acetate + Orthophosphate (R00317, EC 3.6.1.7). Catalysed by acylphosphatase: yccX (NR302_07165).
  Pyruvate <=> Acetyl-CoA. Acetyl-CoA + Formate <=> CoA + Pyruvate (R00212, EC 2.3.1.54). Catalysed by formate C-acetyltransferase: pflB (NR302_06870).
  Pyruvate <=> (R)-Lactate. (R)-Lactate + NAD+ <=> Pyruvate + NADH + H+ (R00704, EC 1.1.1.28). Catalysed by D-lactate dehydrogenase (quinone): dld (NR302_06250), dld (NR302_09035).
  Pyruvate <=> L-Cysteine. L-Cysteine + H2O <=> Hydrogen sulfide + Pyruvate + Ammonia (R00782, EC 4.4.1.13). Catalysed by cysteine-S-conjugate beta-lyase: metC.
  L-Cystine <=> Thiocysteine. L-Cystine + H2O <=> Pyruvate + Ammonia + Thiocysteine (R02408, EC 4.4.1.13). Catalysed by cysteine-S-conjugate beta-lyase: metC.
  L-Cysteate <=> 3-Sulfopyruvate. L-Cysteate + 2-Oxoglutarate <=> 3-Sulfopyruvate + L-Glutamate (R02433, EC 2.6.1.1). Catalysed by aspartate aminotransferase: NR302_20640.
  D-Alanine <=> D-Alanyl-D-alanine. ATP + 2 D-Alanine <=> ADP + Orthophosphate + D-Alanyl-D-alanine (R01150, EC 6.3.2.4). Catalysed by D-alanine-D-alanine ligase: ddlA (NR302_16805).
  Pyruvate <=> Mercaptopyruvate. Mercaptopyruvate + Thioredoxin <=> Hydrogen sulfide + Pyruvate + Thioredoxin disulfide (R03105, EC 2.8.1.2). Catalysed by thiosulfate/3-mercaptopyruvate sulfurtransferase: sseA (NR302_14120).
  L-Cysteine <=> D-Cysteine (R00903, EC 5.1.1.10). Catalysed by amino-acid racemase: NR302_19755.
  Pyruvate <=> Acetate. Pyruvate + Ubiquinone + H2O <=> Acetate + Ubiquinol + CO2 (R03145, EC 1.2.5.1). Catalysed by pyruvate dehydrogenase (quinone): poxB (NR302_06780).
  3-Sulfinylpyruvate <=> 3-Sulfino-L-alanine. 3-Sulfino-L-alanine + 2-Oxoglutarate <=> 3-Sulfinylpyruvate + L-Glutamate (R02619, EC 2.6.1.1). Catalysed by aspartate aminotransferase: NR302_20640.
  Pyruvate <=> (R)-Lactate. (R)-Lactate + Quinone <=> Pyruvate + Hydroquinone (R11591, EC 1.1.5.12). Catalysed by D-lactate dehydrogenase (quinone): dld.
  Mercaptopyruvate <=> L-Cysteine. L-Cysteine + 2-Oxoglutarate <=> Mercaptopyruvate + Glutamate (R00896, EC 2.6.1.1). Catalysed by aspartate aminotransferase: NR302_20640.
  Phosphoenolpyruvate <=> Pyruvate. Nucleoside triphosphate + Pyruvate <=> NDP + Phosphoenolpyruvate (R02320, EC 2.7.1.40). Catalysed by pyruvate kinase: pykF, pyk.
  Oxaloacetate <=> L-Aspartate. L-Aspartate + H2O + Oxygen <=> Oxaloacetate + Ammonia + Hydrogen peroxide (R00357, EC 1.4.3.16). Catalysed by L-aspartate oxidase: nadB.
  2-Oxoglutarate <=> Succinyl-CoA. 2-Oxoglutarate + CoA + NAD+ <=> Succinyl-CoA + CO2 + NADH + H+ (R08549, EC 1.2.1.105). Catalysed by 2-oxoglutarate dehydrogenase E1 component: sucA; dihydrolipoyl dehydrogenase: lpdA; 2-oxoglutarate dehydrogenase E2 component (dihydrolipoamide succinyltransferase): odhB.
  D-Glutamate <=> D-Glutamine. D-Glutamine + H2O <=> D-Glutamate + Ammonia (R01579, EC 3.5.1.2). Catalysed by glutaminase: glsB.
  L-Glutamine <=> D-Glutamine (R00579, EC 5.1.1.10). Catalysed by amino-acid racemase: NR302_19755.
  2-Methylprop-2-enoyl-CoA <=> (S)-3-Hydroxyisobutyryl-CoA. 2-Methylprop-2-enoyl-CoA + H2O <=> (S)-3-Hydroxyisobutyryl-CoA (R04224, EC 4.2.1.17). Catalysed by 3-hydroxyacyl-CoA dehydrogenase / enoyl-CoA hydratase / 3-hydroxybutyryl-CoA epimerase: fadJ; 3-hydroxyacyl-CoA dehydrogenase / enoyl-CoA hydratase / 3-hydroxybutyryl-CoA epimerase / enoyl-CoA isomerase: fadB.
  (S)-Methylmalonate semialdehyde <=> L-3-Aminoisobutanoate. L-3-Aminoisobutanoate + 2-Oxoglutarate <=> (S)-Methylmalonate semialdehyde + L-Glutamate (R04188, EC 2.6.1.22). Catalysed by 4-aminobutyrate aminotransferase / (S)-3-amino-2-methylpropionate transaminase / 5-aminovalerate transaminase: gabT.
  (9Z,12Z,15Z)-Octadecatrienoic acid <=> Phosphatidylcholine. Phosphatidylcholine + H2O <=> 1-Acyl-sn-glycero-3-phosphocholine + (9Z,12Z,15Z)-Octadecatrienoic acid (R07859, EC 3.1.1.4). Catalysed by phospholipase A1/A2: pldA (NR302_00890).
  (9Z,12Z,15Z)-Octadecatrienoic acid <=> Phosphatidylcholine. Phosphatidylcholine + H2O <=> 2-Acyl-sn-glycero-3-phosphocholine + (9Z,12Z,15Z)-Octadecatrienoic acid (R07860, EC 3.1.1.32). Catalysed by phospholipase A1/A2: pldA.
  L-Phenylalanine <=> N-Acetyl-L-phenylalanine. Acetyl-CoA + L-Phenylalanine <=> CoA + N-Acetyl-L-phenylalanine (R00693, EC 2.3.1.53). Catalysed by L-phenylalanine/L-methionine N-acetyltransferase: NR302_18450.
  L-Phenylalanine <=> 2-Phenylacetamide. L-Phenylalanine + Oxygen <=> 2-Phenylacetamide + CO2 (R00698, EC 1.11.1.21). Catalysed by catalase-peroxidase: katG (NR302_04355).
  (S)-4-Hydroxymandelate <=> 4-Hydroxyphenylglyoxylate. (S)-4-Hydroxymandelate + Oxygen <=> 4-Hydroxyphenylglyoxylate + Hydrogen peroxide (R06633, EC 1.1.3.46). Catalysed by 4-hydroxymandelate oxidase: NR302_00320.
  Mandelonitrile <=> Prunasin. Prunasin + H2O <=> Mandelonitrile + D-Glucose (R02558, EC 3.2.1.21). Catalysed by beta-glucosidase: bglX (NR302_06255).
  Prunasin <=> Amygdalin. Prunasin + D-Glucose <=> Amygdalin + H2O (R02985, EC 3.2.1.21). Catalysed by beta-glucosidase: bglX.
  Quercetin <=> Isoquercitrin. Isoquercitrin + H2O <=> Quercetin + beta-D-Glucose (R13065, EC 3.2.1.21). Catalysed by beta-glucosidase: bglX.
  4-Coumaryl alcohol <=> p-Hydroxyphenyl lignin (R04007, EC 1.11.1.21). Catalysed by catalase-peroxidase: katG.
  Coniferyl alcohol <=> Guaiacyl lignin (R02596, EC 1.11.1.21). Catalysed by catalase-peroxidase: katG.
  Sinapyl alcohol <=> Syringyl lignin (R03919, EC 1.11.1.21). Catalysed by catalase-peroxidase: katG.
  Itaconate <=> Itaconyl-CoA. ATP + Itaconate + CoA <=> ADP + Orthophosphate + Itaconyl-CoA (R02404, EC 6.2.1.5). Catalysed by succinyl-CoA synthetase alpha subunit: sucD; succinyl-CoA synthetase beta subunit: sucC.
  Glycerone phosphate <=> Methylglyoxal. Glycerone phosphate <=> Methylglyoxal + Orthophosphate (R01016, EC 4.2.3.3). Catalysed by methylglyoxal synthase: NR302_07140.
  2-Deoxy-5-keto-D-gluconic acid 6-phosphate <=> 2-Deoxy-5-keto-D-gluconic acid. 2-Deoxy-5-keto-D-gluconic acid + ATP <=> 2-Deoxy-5-keto-D-gluconic acid 6-phosphate + ADP (R05661, EC 2.7.1.92). Catalysed by 5-dehydro-2-deoxygluconokinase: iolC (NR302_18135).
  GTP <=> GMP. GTP + H2O <=> GMP + Diphosphate (R00426, EC 3.6.1.9). Catalysed by nucleoside triphosphate diphosphatase: mazG.
  GTP <=> Guanosine 3'-diphosphate 5'-triphosphate. ATP + GTP <=> AMP + Guanosine 3'-diphosphate 5'-triphosphate (R00429, EC 2.7.6.5). Catalysed by GTP pyrophosphokinase: relA (NR302_14985); GTP diphosphokinase / guanosine-3',5'-bis(diphosphate) 3'-diphosphatase: spoT (NR302_19300).
  Guanosine 3'-diphosphate 5'-triphosphate <=> Guanosine 3',5'-bis(diphosphate). Guanosine 3'-diphosphate 5'-triphosphate + H2O <=> Guanosine 3',5'-bis(diphosphate) + Orthophosphate (R03409, EC 3.6.1.11, 3.6.1.40). Catalysed by exopolyphosphatase / guanosine-5'-triphosphate,3'-diphosphate pyrophosphatase: ppx (NR302_00725), ppx (NR302_13980).
  Guanosine 3',5'-bis(diphosphate) <=> GDP. Guanosine 3',5'-bis(diphosphate) + H2O <=> GDP + Diphosphate (R00336, EC 3.1.7.2). Catalysed by GTP diphosphokinase / guanosine-3',5'-bis(diphosphate) 3'-diphosphatase: spoT.
  GDP <=> GTP. GTP + Pyruvate <=> GDP + Phosphoenolpyruvate (R00430, EC 2.7.1.40). Catalysed by pyruvate kinase: pykF, pyk.
  Guanine <=> GMP. GMP + Diphosphate <=> Guanine + 5-Phospho-alpha-D-ribose 1-diphosphate (R01229, EC 2.4.2.22, 2.4.2.8). Catalysed by hypoxanthine phosphoribosyltransferase: hpt (NR302_03885); xanthine phosphoribosyltransferase: gpt (NR302_04465).
  Xanthine <=> Xanthosine 5'-phosphate. Xanthosine 5'-phosphate + Diphosphate <=> Xanthine + 5-Phospho-alpha-D-ribose 1-diphosphate (R02142, EC 2.4.2.22, 2.4.2.8). Catalysed by hypoxanthine phosphoribosyltransferase: hpt; xanthine phosphoribosyltransferase: gpt.
  Xanthosine 5'-phosphate <=> Xanthosine. Xanthosine 5'-phosphate + H2O <=> Xanthosine + Orthophosphate (R02719, EC 3.1.3.5). Catalysed by 5'/3'-nucleotidase: surE; 5'-nucleotidase / UDP-sugar diphosphatase: ushA.
  Xanthosine <=> Xanthine. Xanthosine + Orthophosphate <=> Xanthine + alpha-D-Ribose 1-phosphate (R02297, EC 2.4.2.1). Catalysed by purine-nucleoside phosphorylase: deoD; purine/pyrimidine-nucleoside phosphorylase: ppnP.
  dGTP <=> Deoxyguanosine. dGTP + H2O <=> Deoxyguanosine + Triphosphate (R01856, EC 3.1.5.1). Catalysed by dGTPase: dgt (NR302_04000), dgt (NR302_22415).
  Deoxyguanosine <=> dGMP. dGMP + H2O <=> Deoxyguanosine + Orthophosphate (R01968, EC 3.1.3.5, 3.1.3.89). Catalysed by 5'/3'-nucleotidase: surE; 5'-deoxynucleotidase: yfbR (NR302_13035); 5'-nucleotidase / UDP-sugar diphosphatase: ushA.
  Deoxyguanosine <=> Guanine. Deoxyguanosine + Orthophosphate <=> Guanine + 2-Deoxy-D-ribose 1-phosphate (R01969, EC 2.4.2.1). Catalysed by purine-nucleoside phosphorylase: deoD.
  GTP <=> dGTP. GTP + Formate <=> dGTP + CO2 + H2O (R11633, EC 1.1.98.6). Catalysed by ribonucleoside-triphosphate reductase (formate): nrdD (NR302_02690).
